Model Exported from COBRA Toolbox (hongzhonglu/yeast_GEM_multi_omics_analysis): N-glycan biosynthesis
Organism: Saccharomyces cerevisiae S288C
8 reactions and 19 genes.

1. alpha 1,2-mannosyltransferase (r_0192)
   beta-D-mannosyldiacetylchitobiosyldiphosphodolichol + GDP-alpha-D-mannose + H+ => alpha-D-mannosyl-beta-D-mannosyldiacetylchitobiosyldiphosphodolichol + GDP  (cytoplasm)
   Genes: KTR4 [YBR199W] or KTR3 [YBR205W] or KRE2 [YDR483W] or YUR1 [YJL139C] or KTR2 [YKR061W] or KTR5 [YNL029C] or KTR1 [YOR099W] or KTR6 [YPL053C]
   Note: model.S(604,171) curated (PR #222)

2. beta-1,4 mannosyltransferase (r_0228)
   GDP-alpha-D-mannose + N,N'-diacetylchitobiosyldiphosphodolichol => beta-D-mannosyldiacetylchitobiosyldiphosphodolichol + GDP + H+  (cytoplasm)
   Genes: ALG1 [YBR110W]
   Note: model.S(601,205) curated (PR #222)

3. dolichyl-phosphate D-mannosyltransferase (r_0361)
   dolichyl phosphate + GDP-alpha-D-mannose => dolichyl D-mannosyl phosphate + GDP + H+  (cytoplasm)
   Genes: DPM1 [YPR183W]
   Note: model.S(601,318) curated (PR #222)

4. dolichyl-phosphate-mannose--protein mannosyltransferase (r_0362)
   dolichyl D-mannosyl phosphate => dolichyl phosphate + mannan  (cytoplasm)
   Genes: (PMT2 [YAL023C] and PMT1 [YDL095W]) or PMT5 [YDL093W] or PMT4 [YJR143C] or PMT3 [YOR321W]
   Note: model.S(602,319) curated (PR #222)

5. Dolichyl-diphosphate phosphohydrolase (r_4250)
   H+ + H2O + Dolichyl diphosphate <=> dolichyl phosphate + phosphate  (cytoplasm)
   Genes: CAX4 [YGR036C]
   Note: added after new annotation (PR #142) | model.S(602,3615) curated (PR #222)

6. dolichyl beta-D-glucosyl phosphate:D-Man-alpha-(1->2)-D-Man-alpha-(1->2)-D-Man-alpha-(1->3)-[D-Man-alpha-(1->2)-D-Man-alpha-(1->3)-[D-Man-alpha-(1->2)-D-Man-alpha-(1->6)]-D-Man-alpha-(1->6)]-D-Man-beta-(1->4)-D-GlcNAc-beta-(1->4)-D-GlcNAc-diphosphodolichol alpha-1,3-glucosyltransferase (r_4320)
   H+ + Dolichyl beta-D-glucosyl phosphate + G00007 <=> dolichyl phosphate + G10598  (cytoplasm)
   Genes: ALG6 [YOR002W]
   Note: added after new annotation (PR #142) | model.S(602,3681) curated (PR #222)

7. dolichyl beta-D-glucosyl phosphate:D-Glc-alpha-(1->3)-D-Man-alpha-(1->2)-D-Man-alpha-(1->2)-D-Man-alpha-(1->3)-[D-Man-alpha-(1->2)-D-Man-alpha-(1->3)-[D-Man-alpha-(1->2)-D-Man-alpha-(1->6)]-D-Man-alpha-(1->6)]-D-Man-beta-(1->4)-D-GlcNAc-beta-(1->4)-D-GlcNAc-diphosphodolichol alpha-1,3-glucosyltransferase (r_4321)
   H+ + Dolichyl beta-D-glucosyl phosphate + G10598 <=> dolichyl phosphate + G10599  (cytoplasm)
   Genes: ALG8 [YOR067C]
   Note: added after new annotation (PR #142) | model.S(602,3682) curated (PR #222)

8. UDPglucose:dolichyl-phosphate beta-D-glucosyltransferase (r_4328)
   dolichyl phosphate + UDP-D-glucose <=> 2 H+ + UDP + Dolichyl beta-D-glucosyl phosphate  (cytoplasm)
   Genes: ALG5 [YPL227C]
   Note: added after new annotation (PR #142) | MetaNetX ID curated (PR #220) | model.S(602,3689) curated (PR #222)

Genes: KTR4, KTR3, KRE2, YUR1, KTR2, KTR5, KTR1, KTR6, ALG1, DPM1, PMT2, PMT1, PMT5, PMT4, PMT3, CAX4, ALG6, ALG8, ALG5